One subsystem of AGORA2 Lactobacillus iners LEAF 2062A h1, a genome-scale metabolic model of Lactobacillus iners LEAF 2062A h1, version 2.01: 10 reactions and 11 genes.
Reactions are grouped by the subsystem they have in other AGORA2 strains.

- H2O + Lactose 6-phosphate <=> 6-Phospho-D-galactose + D-glucose in the cytoplasm. 6-phospho-beta-galactosidase (EC 3.2.1.85), no gene assigned.
- H2O + Lactose 6-phosphate <=> 6-Phospho-D-galactose + beta D-glucose in the cytoplasm. 6-phospho-beta-galactosidase (EC 3.2.1.85), encoded by HMPREF9218_RS01470 or WP_006735901.1.
- 6-Phospho-D-galactose <=> D-Tagatose 6-phosphate in the cytoplasm. galactose-6-phosphate isomerase (EC 5.3.1.26), encoded by HMPREF9218_RS01455 or HMPREF9218_RS01450.
- 2-Dehydro-3-deoxy-D-galactonate 6-phosphate <=> Glyceraldehyde 3-phosphate + Pyruvate in the cytoplasm. 2-dehydro-3-deoxy-6-phosphogalactonate aldolase (EC 4.1.2.21), encoded by HMPREF9218_RS02740 or folB.
- D-Tagatose 1,6-biphosphate <=> Dihydroxyacetone phosphate + Glyceraldehyde 3-phosphate in the cytoplasm. Tagatose-bisphosphate aldolase (EC 4.1.2.40), encoded by HMPREF9218_RS01465.
- ATP + D-Galactose => ADP + D-galactopyranose 1-phosphate + H+ in the cytoplasm. Galactokinase (EC 2.7.1.6), no gene assigned.
- D-galactopyranose 1-phosphate + UDPglucose <=> D-Glucose 1-phosphate + UDP-D-galactose(2-) in the cytoplasm. UDPglucose-Hexose-1-Phosphate Uridylyltransferase (EC 2.7.7.12), no gene assigned.
- D-Glucose 1-phosphate + H+ + UTP <=> Diphosphate + UDPglucose in the cytoplasm. UTP-Glucose-1-Phosphate Uridylyltransferase (EC 2.7.7.9), encoded by WP_006736232.1 or HMPREF9218_RS05080.
- UDPglucose <=> UDP-D-galactose(2-) in the cytoplasm. UDPglucose 4-Epimerase (EC 5.1.3.2), encoded by HMPREF9218_RS00505.
- 1,4-Lactone + H2O <=> 4-Hydroxyacid + H+ in the cytoplasm. 1,4-Lactone hydroxyacylhydrolase, encoded by WP_006730577.1.

Subsystem: Galactose metabolism